gamma-linolenate biosynthesis II (animals) in an organism or community that the file does not name
Subsystem of agita_genomic (mishakula-group/Dechloromonas_agitata_GSM), a genome-scale metabolic model of an organism or community that the file does not name. It holds 33 reactions and 2 genes.

1. Butanoate:CoA ligase (AMP-forming) (rxn00873_c0), EC 6.2.1.3
   ATP-c0 + CoA-c0 + Butyrate → PPi-c0 + H+-c0 + AMP-c0 + Butyryl-CoA-c0  (cytosol)
   Genes: NZ_KI912532_1_2278586_2280244 or NZ_KI912532_1_615450_613840
   KEGG R01176; MetaNetX MNXR106852

2. fatty-acid--CoA ligase (Iso-C16:1) (rxn10019_c0), EC 6.2.1.3
   ATP-c0 + CoA-c0 + Fatty acid (Iso-C16-c0 ⇌ PPi-c0 + H+-c0 + AMP-c0 + Iso-C16:1 CoA  (cytosol)
   Genes: NZ_KI912532_1_2278586_2280244 or NZ_KI912532_1_615450_613840

3. fatty-acid--CoA ligase (anteiso-C17:1) (rxn10020_c0), EC 6.2.1.3
   ATP-c0 + CoA-c0 + Fatty acid (Anteiso-C17-c0 ⇌ PPi-c0 + H+-c0 + AMP-c0 + Anteiso-C17:1 CoA  (cytosol)
   Genes: NZ_KI912532_1_2278586_2280244 or NZ_KI912532_1_615450_613840

4. fatty-acid--CoA ligase (Iso-C17:1) (rxn10021_c0), EC 6.2.1.3
   ATP-c0 + CoA-c0 + Fatty acid (Iso-C17-c0 ⇌ PPi-c0 + H+-c0 + AMP-c0 + Iso-C17:1 CoA  (cytosol)
   Genes: NZ_KI912532_1_2278586_2280244 or NZ_KI912532_1_615450_613840

5. Palmitate:CoA ligase (AMP-forming) (FACOAL160), EC 6.2.1.3
   ATP-c0 + CoA-c0 + Palmitate-c0 → PPi-c0 + H+-c0 + AMP-c0 + Palmitoyl-CoA-c0  (cytosol)
   Genes: NZ_KI912532_1_2278586_2280244 or NZ_KI912532_1_615450_613840
   KEGG R01280; MetaNetX MNXR99153

6. FACOAL140(ISO) (rxn05247_c0), EC 6.2.1.3
   ATP-c0 + CoA-c0 + fa1 → PPi-c0 + AMP-c0 + fa1coa  (cytosol)
   Genes: NZ_KI912532_1_2278586_2280244 or NZ_KI912532_1_615450_613840

7. FACOAL150(anteiso) (rxn05248_c0), EC 6.2.1.3
   ATP-c0 + CoA-c0 + fa4 → PPi-c0 + AMP-c0 + fa4coa  (cytosol)
   Genes: NZ_KI912532_1_2278586_2280244 or NZ_KI912532_1_615450_613840

8. FACOAL150(ISO) (rxn05249_c0), EC 6.2.1.3
   ATP-c0 + CoA-c0 + fa3 → PPi-c0 + AMP-c0 + fa3coa  (cytosol)
   Genes: NZ_KI912532_1_2278586_2280244 or NZ_KI912532_1_615450_613840

9. FACOAL160(ISO) (rxn05250_c0), EC 6.2.1.3
   ATP-c0 + CoA-c0 + fa6 → PPi-c0 + AMP-c0 + fa6coa  (cytosol)
   Genes: NZ_KI912532_1_2278586_2280244 or NZ_KI912532_1_615450_613840

10. FACOAL170(anteiso) (rxn05251_c0), EC 6.2.1.3
   ATP-c0 + CoA-c0 + fa12 → PPi-c0 + AMP-c0 + fa12coa  (cytosol)
   Genes: NZ_KI912532_1_2278586_2280244 or NZ_KI912532_1_615450_613840

11. FACOAL170(ISO) (rxn05252_c0), EC 6.2.1.3
   ATP-c0 + CoA-c0 + fa11 → PPi-c0 + AMP-c0 + fa11coa  (cytosol)
   Genes: NZ_KI912532_1_2278586_2280244 or NZ_KI912532_1_615450_613840

12. acyl-coenzyme A ligase (rxn05736_c0), EC 6.2.1.3
   ATP-c0 + CoA-c0 + Myristic acid → PPi-c0 + H+-c0 + AMP-c0 + Myristoyl-CoA-c0  (cytosol)
   Genes: NZ_KI912532_1_2278586_2280244 or NZ_KI912532_1_615450_613840

13. fatty-acid-CoA ligase (decanoate transport via vectoral Co-A coupling) (rxn08448_c0), EC 6.2.1.3
   ATP-c0 [cytosol] + CoA-c0 [cytosol] + H+-e0 [extracellular] + Decanoate [extracellular] → PPi-c0 [cytosol] + 2 H+-c0 [cytosol] + AMP-c0 [cytosol] + Decanoyl-CoA-c0 [cytosol]
   Genes: NZ_KI912532_1_2278586_2280244 or NZ_KI912532_1_615450_613840

14. fatty-acid-CoA ligase (dodecanoate transport via vectoral Co-A coupling) (rxn08449_c0), EC 6.2.1.3
   ATP-c0 [cytosol] + CoA-c0 [cytosol] + H+-e0 [extracellular] + ddca [extracellular] → PPi-c0 [cytosol] + 2 H+-c0 [cytosol] + AMP-c0 [cytosol] + Lauroyl-CoA-c0 [cytosol]
   Genes: NZ_KI912532_1_2278586_2280244 or NZ_KI912532_1_615450_613840

15. fatty-acid-CoA ligase (tetradecanoate transport via vectoral Co-A coupling) (rxn08450_c0), EC 6.2.1.3
   ATP-c0 [cytosol] + CoA-c0 [cytosol] + H+-e0 [extracellular] + Myristic acid [extracellular] → PPi-c0 [cytosol] + 2 H+-c0 [cytosol] + AMP-c0 [cytosol] + Myristoyl-CoA-c0 [cytosol]
   Genes: NZ_KI912532_1_2278586_2280244 or NZ_KI912532_1_615450_613840

16. fatty-acid-CoA ligase (tetradecenoate transport via vectoral Co-A coupling) (rxn08451_c0), EC 6.2.1.3
   ATP-c0 [cytosol] + CoA-c0 [cytosol] + H+-e0 [extracellular] + tetradecenoate [extracellular] → PPi-c0 [cytosol] + H+-c0 [cytosol] + AMP-c0 [cytosol] + Tetradecenoyl-CoA [cytosol]
   Genes: NZ_KI912532_1_2278586_2280244 or NZ_KI912532_1_615450_613840

17. fatty-acid-CoA ligase (hexadecanoate transport via vectoral Co-A coupling) (rxn08452_c0), EC 6.2.1.3
   ATP-c0 [cytosol] + CoA-c0 [cytosol] + H+-e0 [extracellular] + Palmitate-e0 [extracellular] → PPi-c0 [cytosol] + 2 H+-c0 [cytosol] + AMP-c0 [cytosol] + Palmitoyl-CoA-c0 [cytosol]
   Genes: NZ_KI912532_1_2278586_2280244 or NZ_KI912532_1_615450_613840

18. fatty-acid-CoA ligase (hexadecenoate transport via vectoral Co-A coupling) (rxn08453_c0), EC 6.2.1.3
   ATP-c0 [cytosol] + CoA-c0 [cytosol] + H+-e0 [extracellular] + hexadecenoate [extracellular] → PPi-c0 [cytosol] + H+-c0 [cytosol] + AMP-c0 [cytosol] + Hexadecenoyl-CoA [cytosol]
   Genes: NZ_KI912532_1_2278586_2280244 or NZ_KI912532_1_615450_613840

19. fatty-acid-CoA ligase (octadecanoate transport via vectoral Co-A coupling) (rxn08454_c0), EC 6.2.1.3
   ATP-c0 [cytosol] + CoA-c0 [cytosol] + H+-e0 [extracellular] + ocdca-e0 [extracellular] → PPi-c0 [cytosol] + 2 H+-c0 [cytosol] + AMP-c0 [cytosol] + strcoa-c0 [cytosol]
   Genes: NZ_KI912532_1_2278586_2280244 or NZ_KI912532_1_615450_613840

20. fatty-acid-CoA ligase (octadecenoate transport via vectoral Co-A coupling) (rxn08455_c0), EC 6.2.1.3
   ATP-c0 [cytosol] + CoA-c0 [cytosol] + H+-e0 [extracellular] + octadecenoate [extracellular] → PPi-c0 [cytosol] + H+-c0 [cytosol] + AMP-c0 [cytosol] + Octadecenoyl-CoA [cytosol]
   Genes: NZ_KI912532_1_2278586_2280244 or NZ_KI912532_1_615450_613840

21. fatty-acid-CoA ligase (hexanoate transport via vectoral Co-A coupling) (rxn08456_c0), EC 6.2.1.3
   ATP-c0 [cytosol] + CoA-c0 [cytosol] + H+-e0 [extracellular] + Hexanoate-e0 [extracellular] → PPi-c0 [cytosol] + 2 H+-c0 [cytosol] + AMP-c0 [cytosol] + Hexanoyl-CoA [cytosol]
   Genes: NZ_KI912532_1_2278586_2280244 or NZ_KI912532_1_615450_613840

22. fatty-acid-CoA ligase (octanoate transport via vectoral Co-A coupling) (rxn08457_c0), EC 6.2.1.3
   ATP-c0 [cytosol] + CoA-c0 [cytosol] + H+-e0 [extracellular] + octanoate-e0 [extracellular] → PPi-c0 [cytosol] + 2 H+-c0 [cytosol] + AMP-c0 [cytosol] + Octanoyl-CoA-c0 [cytosol]
   Genes: NZ_KI912532_1_2278586_2280244 or NZ_KI912532_1_615450_613840

23. octanoyl-CoA ligase (FACOAL80), EC 6.2.1.3
   ATP-c0 + CoA-c0 + octanoate-c0 → PPi-c0 + H+-c0 + AMP-c0 + Octanoyl-CoA-c0  (cytosol)
   Genes: NZ_KI912532_1_2278586_2280244 or NZ_KI912532_1_615450_613840
   MetaNetX MNXR99205

24. fatty-acid--CoA ligase (octadecynoate) (rxn09447_c0), EC 6.2.1.3
   ATP-c0 + CoA-c0 + octadecynoate → PPi-c0 + AMP-c0 + Octadecynoyl-CoA  (cytosol)
   Genes: NZ_KI912532_1_2278586_2280244 or NZ_KI912532_1_615450_613840

25. acyl-coenzyme A ligase (FACOAL180), EC 6.2.1.3
   ATP-c0 + CoA-c0 + ocdca-c0 → PPi-c0 + H+-c0 + AMP-c0 + strcoa-c0  (cytosol)
   Genes: NZ_KI912532_1_2278586_2280244 or NZ_KI912532_1_615450_613840
   MetaNetX MNXR99164

26. acyl-coenzyme A ligase (rxn09452_c0), EC 6.2.1.3
   ATP-c0 + CoA-c0 + ddca → PPi-c0 + H+-c0 + AMP-c0 + Lauroyl-CoA-c0  (cytosol)
   Genes: NZ_KI912532_1_2278586_2280244 or NZ_KI912532_1_615450_613840
   MetaNetX MNXR120051

27. fatty-acid--CoA ligase (decanoate), peroxisomal (rxn09453_c0), EC 6.2.1.3
   ATP-c0 + CoA-c0 + Decanoate → PPi-c0 + H+-c0 + AMP-c0 + Decanoyl-CoA-c0  (cytosol)
   Genes: NZ_KI912532_1_2278586_2280244 or NZ_KI912532_1_615450_613840
   MetaNetX MNXR118203

28. fatty-acid--CoA ligase (Iso-C14:0) (rxn10404_c0), EC 6.2.1.3
   ATP-c0 + CoA-c0 + fa1 → PPi-c0 + AMP-c0 + Iso-C14:0 CoA  (cytosol)
   Genes: NZ_KI912532_1_2278586_2280244 or NZ_KI912532_1_615450_613840

29. fatty-acid--CoA ligase (anteiso-C15:0) (rxn10405_c0), EC 6.2.1.3
   ATP-c0 + CoA-c0 + fa4 → PPi-c0 + AMP-c0 + Anteiso-C15:0 CoA  (cytosol)
   Genes: NZ_KI912532_1_2278586_2280244 or NZ_KI912532_1_615450_613840

30. fatty-acid--CoA ligase (Iso-C15:0) (rxn10406_c0), EC 6.2.1.3
   ATP-c0 + CoA-c0 + fa3 → PPi-c0 + AMP-c0 + Iso-C15:0 CoA  (cytosol)
   Genes: NZ_KI912532_1_2278586_2280244 or NZ_KI912532_1_615450_613840

31. fatty-acid--CoA ligase (Iso-C16:0) (rxn10407_c0), EC 6.2.1.3
   ATP-c0 + CoA-c0 + fa6 → PPi-c0 + AMP-c0 + Iso-C16:0 CoA  (cytosol)
   Genes: NZ_KI912532_1_2278586_2280244 or NZ_KI912532_1_615450_613840

32. fatty-acid--CoA ligase (Iso-C17:0) (rxn10409_c0), EC 6.2.1.3
   ATP-c0 + CoA-c0 + fa11 → PPi-c0 + AMP-c0 + Iso-C17:0 CoA  (cytosol)
   Genes: NZ_KI912532_1_2278586_2280244 or NZ_KI912532_1_615450_613840

33. acyl coa transferase (c18:1(c9)) (rxn12282_c0), EC 6.2.1.3
   ATP-c0 + CoA-c0 + Oleate-c0 → PPi-c0 + H+-c0 + AMP-c0 + cis-octadec-9-enoyl-coa  (cytosol)
   Genes: NZ_KI912532_1_2278586_2280244 or NZ_KI912532_1_615450_613840
   MetaNetX MNXR122919